D-Glutamine and D-glutamate metabolism in Spirochaeta smaragdinae (strain DSM 11293 / JCM 15392 / SEBR 4228)
Subsystem of Path2Models BMID000000140946, a genome-scale metabolic model of Spirochaeta smaragdinae (strain DSM 11293 / JCM 15392 / SEBR 4228). It holds 6 reactions and 20 genes.
The model assigns no subsystems; reactions are grouped by the KEGG pathway of their KEGG reaction, so a group may be only a fragment of its pathway. Arrows are two-way because the pipeline did not curate directions.

- H(+) + ADP + phosphate + UDP-N-acetylmuramoyl-L-alanyl-D-glutamate(4-) ⇌ UDP-N-acetylmuramoyl-L-alaninate(3-) + ATP + D-glutamate in the intracellular. UDP-N-acetylmuramoyl-L-alanine:D-glutamate ligase(ADP-forming) (EC 6.3.2.9), encoded by Spirs_2887 or MetaCyc_GI0C_2930_MONOMER.
- L-glutamate ⇌ D-glutamate in the intracellular. glutamate racemase (EC 5.1.1.3), encoded by Spirs_2467 or MetaCyc_GI0C_2503_MONOMER.
- H(+) + UDP-N-acetylmuramoyl-L-alaninate(3-) + ADP + phosphate ⇌ ATP + L-alanine zwitterion + UDP-N-acetyl-alpha-D-muramate in the intracellular. UDP-N-acetylmuramate:L-alanine ligase (ADP-forming) (EC 6.3.2.8), encoded by Spirs_2282 or MetaCyc_GI0C_2316_MONOMER.
- H2O + L-glutamine zwitterion ⇌ NH4(+) + L-glutamate in the intracellular. L-Glutamine amidohydrolase (EC 1.4.1.13, 1.4.7.1, 3.5.1.2, 3.5.1.38, 4.3.3.6, 6.3.5.4, 6.3.5.5), encoded by Spirs_3911 or MetaCyc_GI0C_273_MONOMER or MetaCyc_GI0C_1664_MONOMER or MetaCyc_GI0C_2349_MONOMER or MetaCyc_GI0C_3589_MONOMER or MetaCyc_GI0C_2361_MONOMER or MetaCyc_GI0C_3590_MONOMER.
- H2O + NADP(+) + L-glutamate ⇌ H(+) + NH4(+) + 2-oxoglutarate + NADPH in the intracellular. L-Glutamate:NADP+ oxidoreductase (deaminating) (EC 1.4.1.13, 1.4.1.2, 1.4.1.3, 1.4.1.4), encoded by Spirs_3994 or Spirs_0233 or Spirs_1641 or Spirs_2326 or Spirs_2327 or Spirs_3996 or MetaCyc_GI0C_1664_MONOMER or MetaCyc_GI0C_4048_MONOMER.
- H2O + NAD(+) + L-glutamate ⇌ H(+) + NADH(2-) + NH4(+) + 2-oxoglutarate in the intracellular. L-glutamate:NAD+ oxidoreductase (deaminating) (EC 1.4.1.2, 1.4.1.3, 1.4.1.4), encoded by Spirs_3994 or Spirs_0233 or Spirs_1641 or Spirs_2326 or Spirs_2327 or Spirs_3996.